Lactobacillus pobuzihii E100301 = KCTC 13174 (Tjmoutinho/Lactobacillus): Reactions with no subsystem (part 1 of 2)
Organism: Ligilactobacillus pobuzihii E100301 = KCTC 13174
283 reactions and 208 genes.

1. FACOAL160(ISO), EC 6.2.1.3
   ATP + CoA + fa6 -> PPi + AMP + fa6coa  (cytosol)
   Genes: 1242253_._4_._peg_._1730

2. 14-methyl-pentadecanoyl-ACP:[acyl-carrier-protein] transferase, EC 2.3.1.0
   CoA + 2 H+ + 14-methyl-pentadecanoyl-ACP <-> fa6coa + ACP  (cytosol)
   Genes: 1242253_._4_._peg_._285

3. [Acyl-carrier-protein] acetyltransferase
   CoA + Myristoyl-ACP <-> Myristoyl-CoA + ACP  (cytosol)
   Genes: 1242253_._4_._peg_._285

4. stearyl-ACP:[acyl-carrier-protein] transferase, EC 2.3.1.3
   CoA + H+ + Octodecanoyl-ACP <-> strcoa + ACP  (cytosol)
   Genes: 1242253_._4_._peg_._285

5. 13-methyl-tetra-decanoyl-ACP:[acyl-carrier-protein] transferase, EC 2.3.1.0
   CoA + 2 H+ + 13-methyl-tetra-decanoyl-ACP <-> fa3coa + ACP  (cytosol)
   Genes: 1242253_._4_._peg_._285

6. 2-methylbutanoyl-CoA:[acyl-carrier-protein] transferase, EC 2.3.1.0
   2-Methylbutyryl-CoA + ACP <-> CoA + H+ + 2-methylbutyryl-ACP  (cytosol)
   Genes: 1242253_._4_._peg_._285

7. 4-methyl-3-oxo-hexanoyl-ACP:malonyl-[acyl-carrier-protein] C-acyltransferase (decarboxylating), EC 2.3.1.0
   Malonyl-acyl-carrierprotein- + 2-methylbutyryl-ACP -> CO2 + ACP + 4-methyl-3-oxo-hexanoyl-ACP  (cytosol)
   Genes: (1242253_._4_._peg_._2178 or 1242253_._4_._peg_._287) and 1242253_._4_._peg_._283

8. 2-methylpropionyl-CoA:[acyl-carrier-protein] transferase, EC 2.3.1.0
   Isobutyryl-CoA + ACP <-> CoA + H+ + isobutyryl-ACP  (cytosol)
   Genes: 1242253_._4_._peg_._285

9. 2-methylpropionyl-ACP:malonyl-[acyl-carrier-protein] C-acyltransferase (decarboxylating), EC 2.3.1.0
   Malonyl-acyl-carrierprotein- + isobutyryl-ACP -> CO2 + ACP + 4-methyl-3-oxo-pentanoyl-ACP  (cytosol)
   Genes: (1242253_._4_._peg_._2178 or 1242253_._4_._peg_._287) and 1242253_._4_._peg_._283

10. 14-methyl-hexa-decanoyl-ACP:[acyl-carrier-protein] transferase, EC 2.3.1.0
   CoA + 2 H+ + 14-methyl-hexa-decanoyl-ACP <-> fa12coa + ACP  (cytosol)
   Genes: 1242253_._4_._peg_._285

11. anteisoheptadecanoyl-glycerol-3-phosphate O-acyltransferase, EC 2.3.1.15
   Glycerol-3-phosphate + fa12coa -> CoA + 1-anteisoheptadecanoyl-sn-glycerol 3-phosphate  (cytosol)

12. anteisoheptadecanoyl-1-acylglycerol-3-phosphate O-acyltransferase, EC 2.3.1.51
   fa12coa + 1-anteisoheptadecanoyl-sn-glycerol 3-phosphate -> CoA + H+ + 1,2-dianteisoheptadecanoyl-sn-glycerol 3-phosphate  (cytosol)

13. anteisoheptadecanoyl-phosphatidate cytidylyltransferase, EC 2.7.7.41
   CTP + 1,2-dianteisoheptadecanoyl-sn-glycerol 3-phosphate <-> PPi + H+ + CDP-1,2-dianteisoheptadecanoylglycerol  (cytosol)
   Genes: 1242253_._4_._peg_._76

14. anteisoheptadecanoyl-CDPdiacylglycerol:sn-glycerol-3-phosphate 3-phosphatidyltransferase, EC 2.7.8.5
   Glycerol-3-phosphate + CDP-1,2-dianteisoheptadecanoylglycerol <-> CMP + Dianteisoheptadecanoylphosphatidylglycerophosphate  (cytosol)
   Genes: 1242253_._4_._peg_._302

15. anteisoheptadecanoyl-Phosphatidylglycerophosphate phosphohydrolase, EC 3.1.3.27
   H2O + Dianteisoheptadecanoylphosphatidylglycerophosphate -> Phosphate + H+ + Dianteisoheptadecanoylphosphatidylglycerol  (cytosol)

16. anteisoheptadecanoyl-cardiolipin synthase
   2 Dianteisoheptadecanoylphosphatidylglycerol -> Glycerol + Anteisoheptadecanoylcardiolipin (B. subtilis)  (cytosol)

17. Glycerophosphodiester phosphodiesterase (Glycerophosphoglycerol), EC 3.1.4.46
   H2O + Glycerophosphoglycerol <-> H+ + Glycerol-3-phosphate + Glycerol  (cytosol)
   Genes: 1242253_._4_._peg_._861

18. isopentadecanoyl-CDPdiacylglycerol:sn-glycerol-3-phosphate 3-phosphatidyltransferase, EC 2.7.8.5
   Glycerol-3-phosphate + CDP-1,2-diisopentadecanoylglycerol <-> CMP + Diisopentadecanoylphosphatidylglycerophosphate  (cytosol)
   Genes: 1242253_._4_._peg_._302

19. anteisopentadecanoyl-CDPdiacylglycerol:sn-glycerol-3-phosphate 3-phosphatidyltransferase, EC 2.7.8.5
   Glycerol-3-phosphate + CDP-1,2-dianteisopentadecanoylglycerol <-> CMP + Dianteisopentadecanoylphosphatidylglycerophosphate  (cytosol)
   Genes: 1242253_._4_._peg_._302

20. Phosphatidylglycerol synthase (n-C16:0), EC 2.7.8.5
   Glycerol-3-phosphate + CDP-1,2-dihexadecanoylglycerol <-> CMP + Phosphatidylglycerophosphate dihexadecanoyl  (cytosol)
   Genes: 1242253_._4_._peg_._302

21. Phosphatidylglycerol synthase (n-C18:1), EC 2.7.8.5
   Glycerol-3-phosphate + CDP-1,2-dioctadec-11-enoylglycerol <-> CMP + Phosphatidylglycerophosphate dioctadec-11-enoyl  (cytosol)
   Genes: 1242253_._4_._peg_._302

22. isohexadecanoyl-CDPdiacylglycerol:sn-glycerol-3-phosphate 3-phosphatidyltransferase, EC 2.7.8.5
   Glycerol-3-phosphate + CDP-1,2-diisohexadecanoylglycerol <-> CMP + Diisohexadecanoylphosphatidylglycerophosphate  (cytosol)
   Genes: 1242253_._4_._peg_._302

23. glycerol-3-phosphate dehydrogenase (menaquinone-8), EC 1.1.99.5
   Glycerol-3-phosphate + Menaquinone 8 -> Glycerone-phosphate + Menaquinol 8  (cytosol)
   Genes: 1242253_._4_._peg_._1700

24. Phosphatidylglycerol synthase (n-C18:0), EC 2.7.8.5
   Glycerol-3-phosphate + CDP-1,2-dioctadecanoylglycerol <-> CMP + Phosphatidylglycerophosphate dioctadecanoyl  (cytosol)
   Genes: 1242253_._4_._peg_._302

25. Phosphatidylglycerol synthase (n-C14:1), EC 2.7.8.5
   Glycerol-3-phosphate + CDP-1,2-ditetradec-7-enoylglycerol <-> CMP + Phosphatidylglycerophosphate ditetradec-7-enoyl  (cytosol)
   Genes: 1242253_._4_._peg_._302

26. Phosphatidylglycerol synthase (n-C14:0), EC 2.7.8.5
   Glycerol-3-phosphate + CDP-1,2-ditetradecanoylglycerol <-> CMP + Phosphatidylglycerophosphate ditetradecanoyl  (cytosol)
   Genes: 1242253_._4_._peg_._302

27. isoheptadecanoyl-CDPdiacylglycerol:sn-glycerol-3-phosphate 3-phosphatidyltransferase, EC 2.7.8.5
   Glycerol-3-phosphate + CDP-1,2-diisoheptadecanoylglycerol <-> CMP + Diisoheptadecanoylphosphatidylglycerophosphate  (cytosol)
   Genes: 1242253_._4_._peg_._302

28. isoheptadecanoyl-Phosphatidylglycerophosphate phosphohydrolase, EC 3.1.3.27
   H2O + Diisoheptadecanoylphosphatidylglycerophosphate -> Phosphate + H+ + Diisoheptadecanoylphosphatidylglycerol  (cytosol)

29. isoheptadecanoyl-cardiolipin synthase
   2 Diisoheptadecanoylphosphatidylglycerol -> Glycerol + Isoheptadecanoylcardiolipin (B. subtilis)  (cytosol)

30. GramPositiveBiomass auto biomass
   41.2914 ATP + 0.00793966 NAD + 0.00793966 NADP + 0.00793966 CoA + 0.00793966 FAD + 0.00793966 Pyridoxal phosphate + 0.00793966 S-Adenosyl-L-methionine + 0.261005 L-Glutamate + 0.00793966 Heme + 0.00793966 Mn2+ + 0.409331 Glycine + 0.00793966 Zn2+ + 0.267561 L-Alanine + 0.0424026 GTP + 0.323695 L-Lysine + 0.148326 L-Aspartate + 0.00793966 GSH + 0.00793966 Sulfate + 0.193398 L-Arginine + 0.0261242 CTP + 0.261005 L-Glutamine + 0.216753 L-Serine + 0.00793966 TPP + 0.00793966 Cu2+ + 0.113498 L-Methionine + 0.0282247 UTP + 0.00793966 Ca2+ + 0.0544956 L-Tryptophan + 0.176189 L-Phenylalanine + 41.257 H+ + 0.11104 L-Tyrosine + 0.056954 L-Cysteine + 0.00793966 Tetrahydrofolate + 0.00793966 Cl- + 0.34746 L-Leucine + 0.0167416 dATP + 0.00793966 Putrescine + 0.0819482 L-Histidine + 0.161028 L-Proline + 0.148326 L-Asparagine + 0.00793966 Co2+ + 0.307716 L-Valine + 0.186842 L-Threonine + 0.00793966 Calomide + 0.00793966 10-Formyltetrahydrofolate + 0.00793966 K+ + 0.00793966 Riboflavin + 0.0101352 dGTP + 0.00793966 Mg + 0.00793966 Spermidine + 0.270429 L-Isoleucine + 0.00793966 5-Methyltetrahydrofolate + 0.0101352 dCTP + 0.0167416 TTP + 0.00793966 Siroheme + 0.00180606 Bactoprenyl diphosphate + 0.00793966 Fe2+ + 0.00793966 fe3 + 0.00180606 tcam + 0.00793966 ACP + 0.00793966 2-Demethylmenaquinone 8 + 0.00793966 Menaquinone 8 + 0.00858713 phosphatidylethanolamine dioctadecanoyl + 0.00858713 Phosphatidylglycerol dioctadecanoyl + 0.00793966 Ubiquinone-8 + 0.00180606 Peptidoglycan polymer (n subunits) + 0.00180606 glycerol teichoic acid (n=45), linked, unsubstituted + 0.00180606 glycerol teichoic acid (n=45), linked, D-ala substituted + 0.00180606 glycerol teichoic acid (n=45), linked, glucose substituted + 0.00858713 Diisoheptadecanoylphosphatidylethanolamine + 0.00858713 Dianteisoheptadecanoylphosphatidylethanolamine + 0.00858713 Diisoheptadecanoylphosphatidylglycerol + 0.00858713 Dianteisoheptadecanoylphosphatidylglycerol + 0.00180606 Stearoyllipoteichoic acid (n=24), linked, unsubstituted + 0.00180606 Isoheptadecanoyllipoteichoic acid (n=24), linked, unsubstituted + 0.00180606 Anteisoheptadecanoyllipoteichoic acid (n=24), linked, unsubstituted + 0.00180606 Stearoyllipoteichoic acid (n=24), linked, glucose substituted + 0.00180606 Isoheptadecanoyllipoteichoic acid (n=24), linked, glucose substituted + 0.00180606 Anteisoheptadecanoyllipoteichoic acid (n=24), linked, glucose substituted + 0.00180606 Stearoyllipoteichoic acid (n=24), linked, N-acetyl-D-glucosamine + 0.00180606 Isoheptadecanoyllipoteichoic acid (n=24), linked, N-acetyl-D-glucosamine + 0.00180606 Anteisoheptadecanoyllipoteichoic acid (n=24), linked, N-acetyl-D-glucosamine + 0.00180606 Stearoyllipoteichoic acid (n=24), linked, D-alanine substituted + 0.00180606 Isoheptadecanoyllipoteichoic acid (n=24), linked, D-alanine substituted + 0.00180606 Anteisoheptadecanoyllipoteichoic acid (n=24), linked, D-alanine substituted + 0.00858713 Stearoylcardiolipin (B. subtilis) + 0.00858713 Isoheptadecanoylcardiolipin (B. subtilis) + 0.00858713 Anteisoheptadecanoylcardiolipin (B. subtilis) + Protein biosynthesis + DNA replication + RNA transcription -> 45.354 H2O + 41.257 ADP + 41.2491 Phosphate + 0.1849 PPi + 0.00793966 Dimethylbenzimidazole + 0.00793966 Cobinamide + Biomass + 0.00793966 apo-ACP + 0.00722423 Peptidoglycan polymer (n-1 subunits)  (cytosol)

31. Teichoic acid (glucose substituted) export, EC 3.6.3.40
   Prenol-45n teichoic acid-glucose substituted + Peptidoglycan polymer (n-1 subunits) <-> H+ + Undecaprenylphosphate + glycerol teichoic acid (n=45), linked, glucose substituted  (cytosol)
   Genes: 1242253_._4_._peg_._603 and 1242253_._4_._peg_._604

32. Teichoic acid (unsubstituted) export, EC 3.6.3.40
   Prenol-45n teichoic acid + Peptidoglycan polymer (n-1 subunits) <-> H+ + Undecaprenylphosphate + glycerol teichoic acid (n=45), linked, unsubstituted  (cytosol)
   Genes: 1242253_._4_._peg_._603 and 1242253_._4_._peg_._604

33. Teichoic acid (D-alanine substituted) export, EC 3.6.3.40
   Prenol-45n teichoic acid-alanine substituted + Peptidoglycan polymer (n-1 subunits) <-> H+ + Undecaprenylphosphate + glycerol teichoic acid (n=45), linked, D-ala substituted  (cytosol)
   Genes: 1242253_._4_._peg_._603 and 1242253_._4_._peg_._604

34. Peptidoglycan subunit synthesis
   Undecaprenyl-diphospho-N-acetylmuramoyl--N-acetylglucosamine-L-ala-D-glu-meso-2-6-diaminopimeloyl-D-ala-D-ala + Peptidoglycan polymer (n-1 subunits) <-> Bactoprenyl diphosphate + Peptidoglycan polymer (n subunits)  (cytosol)
   Genes: 1242253_._4_._peg_._224 or 1242253_._4_._peg_._635

35. isotetradecanoyl-CDPdiacylglycerol:sn-glycerol-3-phosphate 3-phosphatidyltransferase, EC 2.7.8.5
   Glycerol-3-phosphate + CDP-1,2-diisotetradecanoylglycerol <-> CMP + Diisotetradecanoylphosphatidylglycerophosphate  (cytosol)
   Genes: 1242253_._4_._peg_._302

36. Phosphatidylglycerol synthase (n-C12:0), EC 2.7.8.5
   Glycerol-3-phosphate + CDP-1,2-didodecanoylglycerol <-> CMP + Phosphatidylglycerophosphate didodecanoyl  (cytosol)
   Genes: 1242253_._4_._peg_._302

37. Phosphatidylglycerol synthase (n-C16:1), EC 2.7.8.5
   Glycerol-3-phosphate + CDP-1,2-dihexadec-9-enoylglycerol <-> CMP + Phosphatidylglycerophosphate dihexadec-9-enoyl  (cytosol)
   Genes: 1242253_._4_._peg_._302

38. isoheptadecanoyl-glycerol-3-phosphate O-acyltransferase, EC 2.3.1.15
   Glycerol-3-phosphate + fa11coa -> CoA + 1-isoheptadecanoyl-sn-glycerol 3-phosphate  (cytosol)

39. isoheptadecanoyl-1-acylglycerol-3-phosphate O-acyltransferase, EC 2.3.1.51
   fa11coa + 1-isoheptadecanoyl-sn-glycerol 3-phosphate -> CoA + H+ + 1,2-diisoheptadecanoyl-sn-glycerol 3-phosphate  (cytosol)

40. isoheptadecanoyl-phosphatidate cytidylyltransferase, EC 2.7.7.41
   CTP + 1,2-diisoheptadecanoyl-sn-glycerol 3-phosphate <-> PPi + H+ + CDP-1,2-diisoheptadecanoylglycerol  (cytosol)
   Genes: 1242253_._4_._peg_._76

41. isoheptadecanoyl-CDPdiacylglycerol-serine O-phosphatidyltransferase, EC 2.7.8.8
   L-Serine + CDP-1,2-diisoheptadecanoylglycerol -> CMP + 2 H+ + Diisoheptadecanoylphosphatidylserine  (cytosol)

42. isoheptadecanoyl-phosphatidylserine decarboxylase, EC 4.1.1.65
   2 H+ + Diisoheptadecanoylphosphatidylserine -> CO2 + Diisoheptadecanoylphosphatidylethanolamine  (cytosol)

43. isoheptadecanoyl-phosphatidic acid phosphatase, EC 3.1.3.4
   H2O + 1,2-diisoheptadecanoyl-sn-glycerol 3-phosphate -> Phosphate + H+ + 1,2-Diisoheptadecanoyl-sn-glycerol  (cytosol)

44. isoheptadecanoyl-UDP-glucosyltransferase (monoglucosyl)
   UDP-glucose + 1,2-Diisoheptadecanoyl-sn-glycerol -> UDP + Monoglucosyl-1,2 diisoheptadecanoylglycerol  (cytosol)

45. isoheptadecanoyl-UDP-glucosyltransferase (diglucosyl)
   UDP-glucose + Monoglucosyl-1,2 diisoheptadecanoylglycerol -> UDP + Diglucosyl-1,2 diisoheptadecanoylglycerol  (cytosol)

46. isoheptadecanoyl-lipoteichoic acid synthesis (n=24), linked, unsubstituted, EC 2.7.8.12
   24 CDPglycerol + Diglucosyl-1,2 diisoheptadecanoylglycerol -> 24 CMP + 24 H+ + Isoheptadecanoyllipoteichoic acid (n=24), linked, unsubstituted  (cytosol)

47. isoheptadecanoyl-lipoteichoic acid synthesis (n=24), unlinked, D-alanine substituted
   24 ATP + 24 D-Alanine + Isoheptadecanoyllipoteichoic acid (n=24), linked, unsubstituted -> 24 PPi + 24 AMP + 48 H+ + Isoheptadecanoyllipoteichoic acid (n=24), linked, D-alanine substituted  (cytosol)

48. isoheptadecanoyl-lipoteichoic acid synthesis (n=24), linked, glucose substituted, EC 2.4.1.52
   24 UDP-glucose + Isoheptadecanoyllipoteichoic acid (n=24), linked, unsubstituted -> 24 UDP + Isoheptadecanoyllipoteichoic acid (n=24), linked, glucose substituted  (cytosol)

49. isoheptadecanoyl-lipoteichoic acid synthesis (n=24), linked, N-acetylglucosamine substituted, EC 2.7.8.-
   24 UDP-N-acetylglucosamine + Isoheptadecanoyllipoteichoic acid (n=24), linked, unsubstituted -> 24 UDP + Isoheptadecanoyllipoteichoic acid (n=24), linked, N-acetyl-D-glucosamine  (cytosol)

50. Lysophospholipase L2 (2-acylglycerophosphotidate, n-C18:0), EC 3.1.1.5
   2 H+ + Glycerol-3-phosphate + ocdca -> H2O + 2-octadecanoyl-sn-glycerol 3-phosphate  (cytosol)

51. Phospholipase A1 (phosphatidate, n-C18:0) (periplasm), EC 3.1.1.32
   H+ + ocdca + 2-octadecanoyl-sn-glycerol 3-phosphate -> H2O + 1,2-dioctadecanoyl-sn-glycerol 3-phosphate  (cytosol)

52. CDP-diacylglycerol synthetase (n-C18:0), EC 2.7.7.41
   CTP + 1,2-dioctadecanoyl-sn-glycerol 3-phosphate <-> PPi + H+ + CDP-1,2-dioctadecanoylglycerol  (cytosol)
   Genes: 1242253_._4_._peg_._76

53. Phosphatidate phosphatase (n-C18:0), EC 3.1.3.4
   H2O + 1,2-dioctadecanoyl-sn-glycerol 3-phosphate -> Phosphate + H+ + 1,2-Diacyl-sn-glycerol dioctadecanoyl  (cytosol)

54. stearoyl-UDP-glucosyltransferase (monoglucosyl)
   UDP-glucose + 1,2-Diacyl-sn-glycerol dioctadecanoyl -> UDP + Monoglucosyl-1,2 distearoylglycerol  (cytosol)

55. stearoyl-UDP-glucosyltransferase (diglucosyl)
   UDP-glucose + Monoglucosyl-1,2 distearoylglycerol -> UDP + Diglucosyl-1,2 distearoylglycerol  (cytosol)

56. stearoyl-lipoteichoic acid synthesis (n=24), linked, unsubstituted, EC 2.7.8.12
   24 CDPglycerol + Diglucosyl-1,2 distearoylglycerol -> 24 CMP + 24 H+ + Stearoyllipoteichoic acid (n=24), linked, unsubstituted  (cytosol)

57. stearoyl-lipoteichoic acid synthesis (n=24), unlinked, D-alanine substituted
   24 ATP + 24 D-Alanine + Stearoyllipoteichoic acid (n=24), linked, unsubstituted -> 24 PPi + 24 AMP + 48 H+ + Stearoyllipoteichoic acid (n=24), linked, D-alanine substituted  (cytosol)

58. stearoyl-lipoteichoic acid synthesis (n=24), linked, N-acetylglucosamine substituted, EC 2.7.8.-
   24 UDP-N-acetylglucosamine + Stearoyllipoteichoic acid (n=24), linked, unsubstituted -> 24 UDP + Stearoyllipoteichoic acid (n=24), linked, N-acetyl-D-glucosamine  (cytosol)

59. stearoyl-lipoteichoic acid synthesis (n=24), linked, glucose substituted, EC 2.4.1.52
   24 UDP-glucose + Stearoyllipoteichoic acid (n=24), linked, unsubstituted -> 24 UDP + Stearoyllipoteichoic acid (n=24), linked, glucose substituted  (cytosol)

60. anteisoheptadecanoyl-CDPdiacylglycerol-serine O-phosphatidyltransferase, EC 2.7.8.8
   L-Serine + CDP-1,2-dianteisoheptadecanoylglycerol -> CMP + 2 H+ + Dianteisoheptadecanoylphosphatidylserine  (cytosol)

61. anteisoheptadecanoyl-phosphatidylserine decarboxylase, EC 4.1.1.65
   2 H+ + Dianteisoheptadecanoylphosphatidylserine -> CO2 + Dianteisoheptadecanoylphosphatidylethanolamine  (cytosol)

62. anteisoheptadecanoyl-phosphatidic acid phosphatase, EC 3.1.3.4
   H2O + 1,2-dianteisoheptadecanoyl-sn-glycerol 3-phosphate -> Phosphate + H+ + 1,2-Dianteisoheptadecanoyl-sn-glycerol  (cytosol)

63. anteisoheptadecanoyl-UDP-glucosyltransferase (monoglucosyl)
   UDP-glucose + 1,2-Dianteisoheptadecanoyl-sn-glycerol -> UDP + Monoglucosyl-1,2 dianteisoheptadecanoylglycerol  (cytosol)

64. anteisoheptadecanoyl-UDP-glucosyltransferase (diglucosyl)
   UDP-glucose + Monoglucosyl-1,2 dianteisoheptadecanoylglycerol -> UDP + Diglucosyl-1,2 dianteisoheptadecanoylglycerol  (cytosol)

65. anteisoheptadecanoyl-lipoteichoic acid synthesis (n=24), linked, unsubstituted, EC 2.7.8.12
   24 CDPglycerol + Diglucosyl-1,2 dianteisoheptadecanoylglycerol -> 24 CMP + 24 H+ + Anteisoheptadecanoyllipoteichoic acid (n=24), linked, unsubstituted  (cytosol)

66. anteisoheptadecanoyl-lipoteichoic acid synthesis (n=24), linked, N-acetylglucosamine substituted, EC 2.7.8.-
   24 UDP-N-acetylglucosamine + Anteisoheptadecanoyllipoteichoic acid (n=24), linked, unsubstituted -> 24 UDP + Anteisoheptadecanoyllipoteichoic acid (n=24), linked, N-acetyl-D-glucosamine  (cytosol)

67. anteisoheptadecanoyl-lipoteichoic acid synthesis (n=24), unlinked, D-alanine substituted
   24 ATP + 24 D-Alanine + Anteisoheptadecanoyllipoteichoic acid (n=24), linked, unsubstituted -> 24 PPi + 24 AMP + 48 H+ + Anteisoheptadecanoyllipoteichoic acid (n=24), linked, D-alanine substituted  (cytosol)

68. anteisoheptadecanoyl-lipoteichoic acid synthesis (n=24), linked, glucose substituted, EC 2.4.1.52
   24 UDP-glucose + Anteisoheptadecanoyllipoteichoic acid (n=24), linked, unsubstituted -> 24 UDP + Anteisoheptadecanoyllipoteichoic acid (n=24), linked, glucose substituted  (cytosol)

69. 12-methyl-tetra-decanoyl-ACP:[acyl-carrier-protein] transferase, EC 2.3.1.0
   CoA + 2 H+ + 12-methyl-tetra-decanoyl-ACP <-> fa4coa + ACP  (cytosol)
   Genes: 1242253_._4_._peg_._285

70. 12-methyl-tridecanoyl-ACP:[acyl-carrier-protein] transferase, EC 2.3.1.0
   CoA + 2 H+ + 12-methyl-tridecanoyl-ACP <-> fa1coa + ACP  (cytosol)
   Genes: 1242253_._4_._peg_._285

71. 15-methyl-hexa-decanoyl-ACP:[acyl-carrier-protein] transferase, EC 2.3.1.0
   CoA + 2 H+ + 15-methyl-hexa-decanoyl-ACP <-> fa11coa + ACP  (cytosol)
   Genes: 1242253_._4_._peg_._285

72. 3-methylbutanoyl-CoA:[acyl-carrier-protein] transferase, EC 2.3.1.0
   Isovaleryl-CoA + ACP <-> CoA + H+ + isovaleryl-ACP  (cytosol)
   Genes: 1242253_._4_._peg_._285

73. 3-methylbutanoyl-ACP:malonyl-[acyl-carrier-protein] C-acyltransferase (decarboxylating), EC 2.3.1.0
   Malonyl-acyl-carrierprotein- + isovaleryl-ACP -> CO2 + ACP + 5-methyl-3-oxo-hexanoyl-ACP  (cytosol)
   Genes: (1242253_._4_._peg_._2178 or 1242253_._4_._peg_._287) and 1242253_._4_._peg_._283

74. 5-methyl-3-oxo-hexanoyl-ACP:NADP+ oxidoreductase, EC 1.1.1.0
   NADPH + H+ + 5-methyl-3-oxo-hexanoyl-ACP -> NADP + 5-methyl-3-hydroxy-hexanoyl-ACP  (cytosol)

75. 5-methyl-3-hydroxy-hexanoyl-ACP hydro-lyase, EC 4.2.1.0
   5-methyl-3-hydroxy-hexanoyl-ACP -> H2O + 5-methyl-trans-hex-2-enoyl-ACP  (cytosol)

76. 5-methyl-trans-hex-2-enoyl-ACP:NAD+ oxidoreductase (A-specific), EC 1.3.1.0
   NADH + H+ + 5-methyl-trans-hex-2-enoyl-ACP -> NAD + 5-methyl-hexanoyl-ACP  (cytosol)
   Genes: 1242253_._4_._peg_._277

77. 5-methyl-hexanoyl-ACP:malonyl-[acyl-carrier-protein] C-acyltransferase (decarboxylating), EC 2.3.1.0
   Malonyl-acyl-carrierprotein- + 5-methyl-hexanoyl-ACP -> CO2 + ACP + 7-methyl-3-oxo-octanoyl-ACP  (cytosol)
   Genes: (1242253_._4_._peg_._2178 or 1242253_._4_._peg_._287) and 1242253_._4_._peg_._283

78. 7-methyl-3-oxo-octanoyl-ACP:NADP+ oxidoreductase, EC 1.1.1.0
   NADPH + H+ + 7-methyl-3-oxo-octanoyl-ACP -> NADP + 7-methyl-3-hydroxy-octanoyl-ACP  (cytosol)

79. 7-methyl-3-hydroxy-octanoyl-ACP hydro-lyase, EC 4.2.1.0
   7-methyl-3-hydroxy-octanoyl-ACP -> H2O + 7-methyl-trans-oct-2-enoyl-ACP  (cytosol)

80. 7-methyl-trans-oct-2-enoyl-ACP:NAD+ oxidoreductase (A-specific), EC 1.3.1.0
   NADH + H+ + 7-methyl-trans-oct-2-enoyl-ACP -> NAD + 7-methyl-octanoyl-ACP  (cytosol)
   Genes: 1242253_._4_._peg_._277

81. 7-methyl-octanoyl-ACP:malonyl-[acyl-carrier-protein] C-acyltransferase (decarboxylating), EC 2.3.1.0
   Malonyl-acyl-carrierprotein- + 7-methyl-octanoyl-ACP -> CO2 + ACP + 9-methyl-3-oxo-decanoyl-ACP  (cytosol)
   Genes: (1242253_._4_._peg_._2178 or 1242253_._4_._peg_._287) and 1242253_._4_._peg_._283

82. 9-methyl-3-oxo-decanoyl-ACP:NADP+ oxidoreductase, EC 1.1.1.0
   NADPH + H+ + 9-methyl-3-oxo-decanoyl-ACP -> NADP + 9-methyl-3-hydroxy-decanoyl-ACP  (cytosol)

83. 9-methyl-3-hydroxy-decanoyl-ACP hydro-lyase, EC 4.2.1.0
   9-methyl-3-hydroxy-decanoyl-ACP -> H2O + 9-methyl-trans-dec-2-enoyl-ACP  (cytosol)

84. 9-methyl-trans-dec-2-enoyl-ACP:NAD+ oxidoreductase (A-specific), EC 1.3.1.0
   NADH + H+ + 9-methyl-trans-dec-2-enoyl-ACP -> NAD + 9-methyl-decanoyl-ACP  (cytosol)
   Genes: 1242253_._4_._peg_._277

85. 9-methyl-decanoyl-ACP:malonyl-[acyl-carrier-protein] C-acyltransferase (decarboxylating), EC 2.3.1.0
   Malonyl-acyl-carrierprotein- + 9-methyl-decanoyl-ACP -> CO2 + ACP + 11-methyl-3-oxo-dodecanoyl-ACP  (cytosol)
   Genes: (1242253_._4_._peg_._2178 or 1242253_._4_._peg_._287) and 1242253_._4_._peg_._283

86. 11-methyl-3-oxo-dodecanoyl-ACP:NADP+ oxidoreductase, EC 1.1.1.0
   NADPH + H+ + 11-methyl-3-oxo-dodecanoyl-ACP -> NADP + 11-methyl-3-hydroxy-dodecanoyl-ACP  (cytosol)

87. 11-methyl-3-hydroxy-dodecanoyl-ACP hydro-lyase, EC 4.2.1.0
   11-methyl-3-hydroxy-dodecanoyl-ACP -> H2O + 11-methyl-trans-dodec-2-enoyl-ACP  (cytosol)

88. 11-methyl-trans-dodec-2-enoyl-ACP:NAD+ oxidoreductase (A-specific), EC 1.3.1.0
   NADH + H+ + 11-methyl-trans-dodec-2-enoyl-ACP -> NAD + 11-methyl-dodecanoyl-ACP  (cytosol)
   Genes: 1242253_._4_._peg_._277

89. 11-methyl-dodecanoyl-ACP:malonyl-[acyl-carrier-protein] C-acyltransferase (decarboxylating), EC 2.3.1.0
   Malonyl-acyl-carrierprotein- + 11-methyl-dodecanoyl-ACP -> CO2 + ACP + 13-methyl-3-oxo-tetra-decanoyl-ACP  (cytosol)
   Genes: (1242253_._4_._peg_._2178 or 1242253_._4_._peg_._287) and 1242253_._4_._peg_._283

90. 13-methyl-3-oxo-tetra-decanoyl-ACP:NADP+ oxidoreductase, EC 1.1.1.0
   NADPH + H+ + 13-methyl-3-oxo-tetra-decanoyl-ACP -> NADP + 13-methyl-3-hydroxy-tetra-decanoyl-ACP  (cytosol)

91. 13-methyl-3-hydroxy-tetra-decanoyl-ACP hydro-lyase, EC 4.2.1.0
   13-methyl-3-hydroxy-tetra-decanoyl-ACP -> H2O + 13-methyl-trans-tetra-dec-2-enoyl-ACP  (cytosol)

92. 13-methyl-trans-tetra-dec-2-enoyl-ACP:NAD+ oxidoreductase (A-specific), EC 1.3.1.0
   NADH + H+ + 13-methyl-trans-tetra-dec-2-enoyl-ACP -> NAD + 13-methyl-tetra-decanoyl-ACP  (cytosol)
   Genes: 1242253_._4_._peg_._277

93. 13-methyl-tetra-decanoyl-ACP:malonyl-[acyl-carrier-protein] C-acyltransferase (decarboxylating), EC 2.3.1.0
   Malonyl-acyl-carrierprotein- + 13-methyl-tetra-decanoyl-ACP -> CO2 + ACP + 15-methyl-3-oxo-hexa-decanoyl-ACP  (cytosol)
   Genes: (1242253_._4_._peg_._2178 or 1242253_._4_._peg_._287) and 1242253_._4_._peg_._283

94. 15-methyl-3-oxo-hexa-decanoyl-ACP:NADP+ oxidoreductase, EC 1.1.1.0
   NADPH + H+ + 15-methyl-3-oxo-hexa-decanoyl-ACP -> NADP + 15-methyl-3-hydroxy-hexa-decanoyl-ACP  (cytosol)

95. 15-methyl-3-hydroxy-hexa-decanoyl-ACP hydro-lyase, EC 4.2.1.0
   15-methyl-3-hydroxy-hexa-decanoyl-ACP -> H2O + 15-methyl-trans-hexa-dec-2-enoyl-ACP  (cytosol)

96. 15-methyl-trans-hexa-dec-2-enoyl-ACP:NAD+ oxidoreductase (A-specific), EC 1.3.1.0
   NADH + H+ + 15-methyl-trans-hexa-dec-2-enoyl-ACP -> NAD + 15-methyl-hexa-decanoyl-ACP  (cytosol)
   Genes: 1242253_._4_._peg_._277

97. 4-methyl-3-oxo-hexanoyl-ACP:NADP+ oxidoreductase, EC 1.1.1.0
   NADPH + H+ + 4-methyl-3-oxo-hexanoyl-ACP -> NADP + 4-methyl-3-hydroxy-hexanoyl-ACP  (cytosol)

98. 4-methyl-3-hydroxy-hexanoyl-ACP hydro-lyase, EC 4.2.1.0
   4-methyl-3-hydroxy-hexanoyl-ACP -> H2O + 4-methyl-trans-hex-2-enoyl-ACP  (cytosol)

99. 4-methyl-trans-hex-2-enoyl-ACP:NAD+ oxidoreductase (A-specific), EC 1.3.1.0
   NADH + H+ + 4-methyl-trans-hex-2-enoyl-ACP -> NAD + 4-methyl-hexanoyl-ACP  (cytosol)
   Genes: 1242253_._4_._peg_._277

100. 4-methyl-hexanoyl-ACP:malonyl-[acyl-carrier-protein] C-acyltransferase (decarboxylating), EC 2.3.1.0
   Malonyl-acyl-carrierprotein- + 4-methyl-hexanoyl-ACP -> CO2 + ACP + 6-methyl-3-oxo-octanoyl-ACP  (cytosol)
   Genes: (1242253_._4_._peg_._2178 or 1242253_._4_._peg_._287) and 1242253_._4_._peg_._283

101. 6-methyl-3-oxo-octanoyl-ACP:NADP+ oxidoreductase, EC 1.1.1.0
   NADPH + H+ + 6-methyl-3-oxo-octanoyl-ACP -> NADP + 6-methyl-3-hydroxy-octanoyl-ACP  (cytosol)

102. 6-methyl-3-hydroxy-octanoyl-ACP hydro-lyase, EC 4.2.1.0
   6-methyl-3-hydroxy-octanoyl-ACP -> H2O + 6-methyl-trans-oct-2-enoyl-ACP  (cytosol)

103. 6-methyl-trans-oct-2-enoyl-ACP:NAD+ oxidoreductase (A-specific), EC 1.3.1.0
   NADH + H+ + 6-methyl-trans-oct-2-enoyl-ACP -> NAD + 6-methyl-octanoyl-ACP  (cytosol)
   Genes: 1242253_._4_._peg_._277

104. 6-methyl-octanoyl-ACP:malonyl-[acyl-carrier-protein] C-acyltransferase (decarboxylating), EC 2.3.1.0
   Malonyl-acyl-carrierprotein- + 6-methyl-octanoyl-ACP -> CO2 + ACP + 8-methyl-3-oxo-decanoyl-ACP  (cytosol)
   Genes: (1242253_._4_._peg_._2178 or 1242253_._4_._peg_._287) and 1242253_._4_._peg_._283

105. 8-methyl-3-oxo-decanoyl-ACP:NADP+ oxidoreductase, EC 1.1.1.0
   NADPH + H+ + 8-methyl-3-oxo-decanoyl-ACP -> NADP + 8-methyl-3-hydroxy-decanoyl-ACP  (cytosol)

106. 8-methyl-3-hydroxy-decanoyl-ACP hydro-lyase, EC 4.2.1.0
   8-methyl-3-hydroxy-decanoyl-ACP -> H2O + 8-methyl-trans-dec-2-enoyl-ACP  (cytosol)

107. 8-methyl-trans-dec-2-enoyl-ACP:NAD+ oxidoreductase (A-specific), EC 1.3.1.0
   NADH + H+ + 8-methyl-trans-dec-2-enoyl-ACP -> NAD + 8-methyl-decanoyl-ACP  (cytosol)
   Genes: 1242253_._4_._peg_._277

108. 8-methyl-decanoyl-ACP:malonyl-[acyl-carrier-protein] C-acyltransferase (decarboxylating), EC 2.3.1.0
   Malonyl-acyl-carrierprotein- + 8-methyl-decanoyl-ACP -> CO2 + ACP + 10-methyl-3-oxo-dodecanoyl-ACP  (cytosol)
   Genes: (1242253_._4_._peg_._2178 or 1242253_._4_._peg_._287) and 1242253_._4_._peg_._283

109. 10-methyl-3-oxo-dodecanoyl-ACP:NADP+ oxidoreductase, EC 1.1.1.0
   NADPH + H+ + 10-methyl-3-oxo-dodecanoyl-ACP -> NADP + 10-methyl-3-hydroxy-dodecanoyl-ACP  (cytosol)

110. 10-methyl-3-hydroxy-dodecanoyl-ACP hydro-lyase, EC 4.2.1.0
   10-methyl-3-hydroxy-dodecanoyl-ACP -> H2O + 10-methyl-trans-dodec-2-enoyl-ACP  (cytosol)

111. 10-methyl-trans-dodec-2-enoyl-ACP:NAD+ oxidoreductase (A-specific), EC 1.3.1.0
   NADH + H+ + 10-methyl-trans-dodec-2-enoyl-ACP -> NAD + 10-methyl-dodecanoyl-ACP  (cytosol)
   Genes: 1242253_._4_._peg_._277

112. 10-methyl-dodecanoyl-ACP:malonyl-[acyl-carrier-protein] C-acyltransferase (decarboxylating), EC 2.3.1.0
   Malonyl-acyl-carrierprotein- + 10-methyl-dodecanoyl-ACP -> CO2 + ACP + 12-methyl-3-oxo-tetra-decanoyl-ACP  (cytosol)
   Genes: (1242253_._4_._peg_._2178 or 1242253_._4_._peg_._287) and 1242253_._4_._peg_._283

113. 12-methyl-3-oxo-tetra-decanoyl-ACP:NADP+ oxidoreductase, EC 1.1.1.0
   NADPH + H+ + 12-methyl-3-oxo-tetra-decanoyl-ACP -> NADP + 12-methyl-3-hydroxy-tetra-decanoyl-ACP  (cytosol)

114. 12-methyl-3-hydroxy-tetra-decanoyl-ACP hydro-lyase, EC 4.2.1.0
   12-methyl-3-hydroxy-tetra-decanoyl-ACP -> H2O + 12-methyl-trans-tetra-dec-2-enoyl-ACP  (cytosol)

115. 12-methyl-trans-tetra-dec-2-enoyl-ACP:NAD+ oxidoreductase (A-specific), EC 1.3.1.0
   NADH + H+ + 12-methyl-trans-tetra-dec-2-enoyl-ACP -> NAD + 12-methyl-tetra-decanoyl-ACP  (cytosol)
   Genes: 1242253_._4_._peg_._277

116. 12-methyl-tetra-decanoyl-ACP:malonyl-[acyl-carrier-protein] C-acyltransferase (decarboxylating), EC 2.3.1.0
   Malonyl-acyl-carrierprotein- + 12-methyl-tetra-decanoyl-ACP -> CO2 + ACP + 14-methyl-3-oxo-hexa-decanoyl-ACP  (cytosol)
   Genes: (1242253_._4_._peg_._2178 or 1242253_._4_._peg_._287) and 1242253_._4_._peg_._283

117. 14-methyl-3-oxo-hexa-decanoyl-ACP:NADP+ oxidoreductase, EC 1.1.1.0
   NADPH + H+ + 14-methyl-3-oxo-hexa-decanoyl-ACP -> NADP + 14-methyl-3-hydroxy-hexa-decanoyl-ACP  (cytosol)

118. 14-methyl-3-hydroxy-hexa-decanoyl-ACP hydro-lyase, EC 4.2.1.0
   14-methyl-3-hydroxy-hexa-decanoyl-ACP -> H2O + 14-methyl-trans-hexa-dec-2-enoyl-ACP  (cytosol)

119. 14-methyl-trans-hexa-dec-2-enoyl-ACP:NAD+ oxidoreductase (A-specific), EC 1.3.1.0
   NADH + H+ + 14-methyl-trans-hexa-dec-2-enoyl-ACP -> NAD + 14-methyl-hexa-decanoyl-ACP  (cytosol)
   Genes: 1242253_._4_._peg_._277

120. (S,S)-Butane-2,3-diol:NAD+ oxidoreductase
   NAD + (S,S)-2,3-Butanediol <-> NADH + H+ + (S)-Acetoin  (cytosol)
   Genes: 1242253_._4_._peg_._414

121. DNA replication
   -> DNA replication  (cytosol)
   Genes: (1242253_._4_._peg_._1232 or 1242253_._4_._peg_._1994) and (1242253_._4_._peg_._1234 or 1242253_._4_._peg_._5) and (1242253_._4_._peg_._150 or 1242253_._4_._peg_._870) and 1242253_._4_._peg_._158 and 1242253_._4_._peg_._1585 and 1242253_._4_._peg_._159 and 1242253_._4_._peg_._167 and 1242253_._4_._peg_._181 and 1242253_._4_._peg_._1825 and 1242253_._4_._peg_._1831 and 1242253_._4_._peg_._187 and 1242253_._4_._peg_._188 and 1242253_._4_._peg_._1987 and 1242253_._4_._peg_._1988 and 1242253_._4_._peg_._1991 and 1242253_._4_._peg_._1992 and 1242253_._4_._peg_._2214 and 1242253_._4_._peg_._49 and 1242253_._4_._peg_._64

122. aminopeptidase, EC 3.4.13.18
   H2O + gly-asp-L <-> Glycine + L-Aspartate  (cytosol)
   Genes: (1242253_._4_._peg_._1401 or 1242253_._4_._peg_._1941) or 1242253_._4_._peg_._261

123. Gly-Phe aminopeptidase, EC 3.4.11.2
   H2O + Gly-Phe <-> Glycine + L-Phenylalanine  (cytosol)
   Genes: (1242253_._4_._peg_._1401 or 1242253_._4_._peg_._1941) or 1242253_._4_._peg_._261

124. aminopeptidase, EC 3.4.13.18
   H2O + L-alanylglycine <-> Glycine + L-Alanine  (cytosol)
   Genes: (1242253_._4_._peg_._1401 or 1242253_._4_._peg_._1941) or 1242253_._4_._peg_._261

125. Gly-Try aminopeptidase, EC 3.4.11.2
   H2O + Gly-Tyr <-> Glycine + L-Tyrosine  (cytosol)
   Genes: (1242253_._4_._peg_._1401 or 1242253_._4_._peg_._1941) or 1242253_._4_._peg_._261

126. aminopeptidase, EC 3.4.13.18
   H2O + Gly-Gln <-> Glycine + L-Glutamine  (cytosol)
   Genes: (1242253_._4_._peg_._1401 or 1242253_._4_._peg_._1941) or 1242253_._4_._peg_._261

127. Gly-Cys aminopeptidase, EC 3.4.11.2
   H2O + Gly-Cys <-> Glycine + L-Cysteine  (cytosol)
   Genes: (1242253_._4_._peg_._1401 or 1242253_._4_._peg_._1941) or 1242253_._4_._peg_._261

128. methionyl aminopeptidase
   H2O + gly-glu-L <-> L-Glutamate + Glycine  (cytosol)
   Genes: (1242253_._4_._peg_._1401 or 1242253_._4_._peg_._1941) or 1242253_._4_._peg_._261